Pyrimidine catabolism in Selenomonas ruminantium subsp ruminantium ATCC 12561
Subsystem of AGORA2 Selenomonas ruminantium subsp ruminantium ATCC 12561, a genome-scale metabolic model of Selenomonas ruminantium subsp ruminantium ATCC 12561, version 2.01. It holds 11 reactions and 7 genes.

1. DCMP Deaminase (DCMPDA), EC 3.5.4.12
   dCMP + H2O + H+ <-> dUMP + Ammonium  (cytosol)
   Genes: G598_RS0109975

2. 5-Nucleotidase (dUMP) (NTD1), EC 3.1.3.5, 3.1.3.89
   dUMP + H2O -> Deoxyuridine + phosphate  (cytosol)
   Genes: (G598_RS17935 or G598_RS19420) or G598_RS0109090

3. DUTP Diphosphatase (DUTPDP), EC 3.6.1.-, 3.6.1.23, 3.6.1.9
   dUTP + H2O -> dUMP + H+ + Diphosphate  (cytosol)
   Genes: G598_RS0113730

4. 5-Nucleotidase (UMP) (NTD2), EC 3.1.3.5
   H2O + UMP -> phosphate + Uridine  (cytosol)
   Genes: G598_RS19420 or G598_RS17935

5. Pyrimidine-Nucleoside Phosphorylase (Uracil) (PYNP2r), EC 2.4.2.2, 2.4.2.3
   phosphate + Uridine <-> alpha-D-Ribose 1-phosphate + uracil  (cytosol)
   Genes: G598_RS0113285

6. pyrimidine nucleoside phosphorylase cytosine (PYNP1r), EC 2.4.2.2
   cytosine + alpha-D-Ribose 1-phosphate <-> Cytidine + phosphate  (cytosol)
   Genes: G598_RS0113285

7. Cytidine Deaminase (CYTD), EC 3.5.4.5
   Cytidine + H2O + H+ -> Ammonium + Uridine  (cytosol)
   Genes: G598_RS0113290

8. 5-Nucleotidase (dCMP) (NTD3), EC 3.1.3.5, 3.1.3.89
   dCMP + H2O -> Deoxycytidine + phosphate  (cytosol)
   Genes: G598_RS17935 or G598_RS19420

9. Deoxycytidine Deaminase (DCYTD), EC 3.5.4.5
   Deoxycytidine + H2O + H+ -> Deoxyuridine + Ammonium  (cytosol)
   Genes: G598_RS0113290

10. 5-Nucleotidase (CMP) (NTD4), EC 3.1.3.5, 3.1.3.91
   CMP + H2O -> Cytidine + phosphate  (cytosol)
   Genes: G598_RS17935 or G598_RS19420

11. 5-Nucleotidase (dTMP) (NTD5), EC 3.1.3.35, 3.1.3.5, 3.1.3.89
   dTMP + H2O -> phosphate + Thymidine  (cytosol)
   Genes: G598_RS17935 or G598_RS19420